One subsystem of SRR9206022.asm1 (Gibbons-Lab/2021_microbiome_course_data), a genome-scale metabolic model of an organism or community that the file does not name: 123 reactions and 114 genes.
The model file names no subsystems; reactions are grouped by the subsystem or pathway that their identifiers have in BiGG, VMH, KEGG or MetaCyc, so a group may be only a fragment of its pathway.

reaction | equation | compartment | EC | gene rule | PMID
S-Propane-1,2-diol facilitated transport | (S)-Propane-1,2-diol [extracellular space] <-> (S)-Propane-1,2-diol [cytosol] | several | - | k141_671_1 | -
Lacaldehyde reductase (S-propane-1,2-diol forming) | H+ + L-Lactaldehyde + NADH <-> (S)-Propane-1,2-diol + NAD+ | cytosol | 1.1.1.77 | k141_815_206 | -
1,3-propanediol dehydrogenase | 3-Hydroxypropanal + H+ + NADPH <-> 1,3-Propanediol + NADP+ | cytosol | - | k141_330_51 | -
2-dehydro-D-gluconate reductase (NADH) | 2-Dehydro-D-gluconate + H+ + NADH -> D-Gluconate + NAD+ | cytosol | - | k141_943_88 | -
5-keto-D-gluconate 5-reductase | D-Gluconate + NAD+ <-> 5-Dehydro-D-gluconate + H+ + NADH | cytosol | - | k141_716_34 | -
5-dehydro-D-gluconate reductase | 5-Dehydro-D-gluconate + H+ + NADPH -> D-Gluconate + NADP+ | cytosol | 1.1.1.69 | k141_716_34 | -
L-idonate 5-dehydrogenase | 5-Dehydro-D-gluconate + H+ + NADH <-> L-Idonate + NAD+ | cytosol | 1.1.1.264, 1.1.1.366 | - | -
2-dehydro-D-gluconate reductase (NADPH) | 2-Dehydro-D-gluconate + H+ + NADPH -> D-Gluconate + NADP+ | cytosol | 1.1.1.215 | k141_943_88 | -
N-acetylmuramate 6-phosphate hydrolase | N-acetylmuramate 6-phosphate + H2O -> N-Acetyl-D-glucosamine 6-phosphate + D-Lactate | cytosol | 4.2.1.126 | k141_815_3 | -
N-acetylglucosamine-6-phosphate deacetylase | N-Acetyl-D-glucosamine 6-phosphate + H2O -> Acetate + D-Glucosamine 6-phosphate | cytosol | 3.5.1.25 | k141_317_29 or k141_925_10 or k141_925_9 | -
Glucosamine-6-phosphate deaminase | D-Glucosamine 6-phosphate + H2O -> D-Fructose 6-phosphate + Ammonium | cytosol | 3.5.99.6 | k141_282_52 | -
D-fructose 6-phosphate phosphatase | D-Fructose 6-phosphate + H2O -> D-Fructose + Phosphate | cytosol | - | k141_378_16 or k141_671_26 | -
Hexokinase (D-fructose:ATP) | ATP + D-Fructose -> ADP + D-Fructose 6-phosphate + H+ | cytosol | 2.7.1.1, 2.7.1.4 | k141_356_14 or k141_45_53 or k141_655_59 or k141_859_14 or k141_919_3 | -
Mannose-6-phosphate isomerase | D-Mannose 6-phosphate <-> D-Fructose 6-phosphate | cytosol | 5.3.1.8 | k141_65_17 or k141_795_85 or k141_996_67 | -
Xylose isomerase | D-Glucose <-> D-Fructose | cytosol | 5.3.1.5 | k141_658_27 | -
N-Acetylneuraminate lyase | N-Acetylneuraminate -> N-Acetyl-D-mannosamine + Pyruvate | cytosol | 4.1.3.3 | k141_943_266 | -
Methylisocitrate lyase | Methylisocitrate <-> Pyruvate + Succinate | cytosol | 4.1.3.30 | - | -
3-oxoacid CoA-transferase (Succinyl-CoA: 3-methylbutanoate) | 3-Methylbutanoic acid + Succinyl-CoA <-> Isovaleryl-CoA + Succinate | cytosol | - | k141_29_24 | -
3-Methylbutanoyl-CoA:(acceptor) 2,3-oxidoreductase | FAD + Isovaleryl-CoA <-> 3-Methylbut-2-enoyl-CoA + FADH2 | cytosol | 1.3.8.4, 1.3.8.7, 1.3.99.10 | - | -
Propanoyl-CoA: succinate CoA-transferase | Propanoyl-CoA + Succinate -> Propionate (n-C3:0) + Succinyl-CoA | cytosol | 2.8.3.1 | k141_29_24 | -
Acetate-CoA ligase (ADP-forming) | ATP + CoA + Propionate (n-C3:0) -> ADP + Phosphate + Propanoyl-CoA | cytosol | 6.2.1.13 | k141_815_193 | -
2-methylcitrate synthase | H2O + Oxaloacetate + Propanoyl-CoA -> 2-Methylcitrate + CoA + H+ | cytosol | 2.3.3.5 | k141_946_8 | -
2-methylcitrate dehydratase | 2-Methylcitrate -> Cis-2-Methylaconitate + H2O | cytosol | 4.2.1.79 | - | -
2-methylisocitrate dehydratase | Cis-2-Methylaconitate + H2O <-> Methylisocitrate | cytosol | 4.2.1.99 | k141_946_10 | -
Phosphate acetyltransferase | Phosphate + Propanoyl-CoA -> CoA + Propanoyl phosphate | cytosol | 2.3.1.222, 2.3.1.8 | k141_815_48 or k141_853_93 | -
Propionate kinase | ADP + Propanoyl phosphate <-> ATP + Propionate (n-C3:0) | cytosol | 2.7.2.15 | k141_815_49 | -
Methylmalonyl-CoA mutase | Succinyl-CoA -> (S)-Methylmalonyl-CoA | cytosol | - | k141_946_36 | -
Methylmalonyl-CoA decarboxylase | H+ + (S)-Methylmalonyl-CoA -> CO2 + Propanoyl-CoA | cytosol | 4.1.1.41, 4.1.1.9 | k141_1005_5 | -
Methylmalonyl-CoA epimerase | (R)-Methylmalonyl-CoA <-> (S)-Methylmalonyl-CoA | cytosol | 5.1.99.1 | k141_1005_6 | -
Methylmalonyl-CoA mutase | Succinyl-CoA -> (R)-Methylmalonyl-CoA | cytosol | 5.4.99.2 | k141_946_36 or (k141_946_36 and k141_946_37) | -
Alcohol dehydrogenase (glycerol) | D-Glyceraldehyde + H+ + NADH <-> Glycerol + NAD+ | cytosol | 1.1.1.21, 1.1.1.72 | k141_317_46 or k141_679_5 or k141_815_206 or k141_930_133 | -
Glycerol kinase | ATP + Glycerol -> ADP + Glycerol 3-phosphate + H+ | cytosol | 2.7.1.30 | k141_117_28 | -
Glycerol-3-phosphate dehydrogenase (NADP) | Glycerol 3-phosphate + NADP+ <-> Dihydroxyacetone phosphate + H+ + NADPH | cytosol | 1.1.1.94 | k141_946_74 | -
Alkaline phosphatase | Dihydroxyacetone phosphate + H2O -> Dihydroxyacetone + Phosphate | cytosol | 3.1.3.1, 3.1.3.2 | k141_580_62 or k141_815_72 or k141_996_29 | -
Dihydroxyacetone phosphotransferase | Dihydroxyacetone + Phosphoenolpyruvate -> Dihydroxyacetone phosphate + Pyruvate | cytosol | 2.7.1.121 | k141_873_16 | -
L-fuculose 1-phosphate aldolase | L-Fuculose 1-phosphate <-> Dihydroxyacetone phosphate + L-Lactaldehyde | cytosol | 4.1.2.17 | k141_65_9 | -
Rhamnulose-1-phosphate aldolase | L-Rhamnulose 1-phosphate <-> Dihydroxyacetone phosphate + L-Lactaldehyde | cytosol | 4.1.2.19 | k141_815_202 or k141_815_205 | -
Tagatose-bisphosphate aldolase | D-Tagatose 1,6-biphosphate <-> Dihydroxyacetone phosphate + Glyceraldehyde 3-phosphate | cytosol | 4.1.2.40 | k141_970_11 | -
Glycerol-3-phosphatase | Glycerol 3-phosphate + H2O -> Glycerol + Phosphate | cytosol | 3.1.3.2, 3.1.3.21 | k141_671_26 | -
Alcohol dehydrogenase (butanol) | Butanol + NAD+ <-> Butanal + H+ + NADH | cytosol | 1.1.1.- | k141_815_206 | -
Aldehyde dehydrogenase (butanal, NAD) | Butanal + H2O + NAD+ -> Butyrate (n-C4:0) + 2 H+ + NADH | cytosol | - | - | -
Acetyl-CoA:butyrate-CoA transferase | Acetyl-CoA + Butyrate (n-C4:0) -> Acetate + Butanoyl-CoA | cytosol | 2.8.3.8 | - | -
Aldehyde dehydrogenase (propanal, NADP) | H2O + NADP+ + Propanal -> 2 H+ + NADPH + Propionate (n-C3:0) | cytosol | - | k141_330_51 | -
Altronate hydrolase | D-Altronate -> 2-Dehydro-3-deoxy-D-gluconate + H2O | cytosol | 4.2.1.7 | k141_117_49 | -
2-dehydro-3-deoxygluconokinase | 2-Dehydro-3-deoxy-D-gluconate + ATP -> 2-Dehydro-3-deoxy-D-gluconate 6-phosphate + ADP + H+ | cytosol | 2.7.1.178, 2.7.1.45 | k141_117_51 or k141_127_2 | -
L-fucose isomerase | D Arabinose <-> D-Ribulose | cytosol | 5.3.1.3 | k141_117_30 | -
L-arabinose isomerase | L-Arabinose <-> L-Ribulose | cytosol | 5.3.1.4, 5.3.1.5 | k141_65_8 | -
L-ribulokinase (L-ribulose) | ATP + L-Ribulose -> ADP + H+ + L-Ribulose 5-phosphate | cytosol | 2.7.1.16 | k141_658_26 or k141_65_7 | -
L-ribulose-phosphate 4-epimerase | L-Ribulose 5-phosphate <-> D-Xylulose 5-phosphate | cytosol | 5.1.3.4 | k141_65_9 or k141_874_40 | -
3,5-cyclic-nucleotide phosphodiesterase | Cyclic diguanosine monophosphate + H2O -> 5-Phosphoguanylyl(3->5)guanosine + H+ | cytosol | - | k141_1005_53 or k141_326_6 or k141_401_18 or k141_49_9 or k141_943_188 | -
2,5-diketo-D-gluconate reductase | 2,5-diketo-D-gluconate + H+ + NADPH -> 2-Dehydro-L-gulonate + NADP+ | cytosol | - | k141_301_27 or k141_772_10 | -
2-Dehydro-L-gulonate reductase to gluconate (NADH) | 2-Dehydro-L-gulonate + H+ + NADH -> D-Gluconate + NAD+ | cytosol | - | k141_943_88 | -
2-Dehydro-L-gulonate reductase to gluconate (NADPH) | 2-Dehydro-L-gulonate + H+ + NADPH -> D-Gluconate + NADP+ | cytosol | - | k141_943_88 | -
2-dehydro-L-gulonate reductase (NADH) | 2-Dehydro-L-gulonate + H+ + NADH -> L-Idonate + NAD+ | cytosol | - | k141_943_88 | -
2-dehydro-L-gulonate reductase (NADPH) | 2-Dehydro-L-gulonate + H+ + NADPH -> L-Idonate + NADP+ | cytosol | - | k141_943_88 | -
2,5-diketo-D-gluconate reductase (NADH) | 2,5-diketo-D-gluconate + H+ + NADH -> 5-Dehydro-D-gluconate + NAD+ | cytosol | - | k141_943_88 | -
2,5-diketo-D-gluconate reductase (NADPH) | 2,5-diketo-D-gluconate + H+ + NADPH -> 5-Dehydro-D-gluconate + NADP+ | cytosol | 1.1.1.215 | k141_943_88 | -
Deoxyribokinase | ATP + Deoxyribose -> 2-Deoxy-D-ribose 5-phosphate + ADP + H+ | cytosol | 2.7.1.15 | k141_655_59 | -
Deoxyribose-phosphate aldolase | 2-Deoxy-D-ribose 5-phosphate -> Acetaldehyde + Glyceraldehyde 3-phosphate | cytosol | 4.1.2.4 | k141_716_8 | -
Aldehyde dehydrogenase (acetaldehyde, NADP) | Acetaldehyde + H2O + NADP+ -> Acetate + 2 H+ + NADPH | cytosol | 1.2.1.-, 1.2.1.4, 1.2.1.5 | k141_330_51 or k141_65_58 or k141_930_12 | -
D(-)-tartrate dehydratase | D-tartrate -> H2O + Oxaloacetate | cytosol | 4.2.1.81 | k141_398_103 | -
D-fructose 1-phosphate phosphatase | D-Fructose 1-phosphate + H2O -> D-Fructose + Phosphate | cytosol | - | k141_378_16 or k141_671_26 | -
L-fucose isomerase | L-Fucose <-> L-fuculose | cytosol | 5.3.1.3 | k141_117_30 | -
L-fuculokinase | ATP + L-fuculose -> ADP + L-Fuculose 1-phosphate + H+ | cytosol | 2.7.1.51 | - | -
Beta-fructofuranosidase | H2O + Sucrose 6-phosphate -> D-Fructose + D-Glucose 6-phosphate | cytosol | 3.2.1.26 | k141_859_16 | -
Phosphoglucomutase | D-Glucose 1-phosphate <-> D-Glucose 6-phosphate | cytosol | 5.4.2.2, 5.4.2.5, 5.4.2.8 | k141_704_77 or k141_865_94 or k141_874_36 or k141_930_160 or k141_946_78 | -
Alpha,alpha-trehalose-phosphate synthase (UDP-forming) | D-Glucose 6-phosphate + UDPglucose -> H+ + Alpha,alpha'-Trehalose 6-phosphate + UDP | cytosol | 2.4.1.15 | k141_49_2 | -
Trehalose-6-phosphate hydrolase | H2O + Alpha,alpha'-Trehalose 6-phosphate -> D-Glucose 6-phosphate + D-Glucose | cytosol | 3.2.1.122, 3.2.1.93 | k141_1005_32 or k141_815_64 or k141_815_70 | -
Trehalose-phosphatase | H2O + Alpha,alpha'-Trehalose 6-phosphate -> Phosphate + Trehalose | cytosol | 3.1.3.12 | k141_49_2 | -
Maltose trehalose isomerase | Trehalose <-> Maltose | cytosol | 5.4.99.16 | k141_815_70 | -
Amylomaltase (maltotriose) | Maltose + Maltotriose -> D-Glucose + Maltotetraose | cytosol | 2.4.1.25 | k141_398_200 | -
Amylomaltase (maltotetraose) | Maltose + Maltotetraose -> D-Glucose + Maltopentaose | cytosol | 2.4.1.25 | k141_398_200 | -
Amylomaltase (maltopentaose) | Maltose + Maltopentaose -> D-Glucose + Maltohexaose | cytosol | 2.4.1.25 | k141_398_200 | -
Amylomaltase (maltohexaose) | Maltose + Maltohexaose -> D-Glucose + Maltoheptaose | cytosol | 2.4.1.25 | k141_398_200 | -
Maltodextrin glucosidase (maltoheptaose) | H2O + Maltoheptaose -> D-Glucose + Maltohexaose | cytosol | 3.2.1.20 | k141_763_61 | -
Maltodextrin glucosidase (maltohexaose) | H2O + Maltohexaose -> D-Glucose + Maltopentaose | cytosol | 3.2.1.20 | k141_763_61 | -
Maltodextrin glucosidase (maltopentaose) | H2O + Maltopentaose -> D-Glucose + Maltotetraose | cytosol | 3.2.1.20, 3.2.1.74 | k141_763_61 | -
Maltodextrin glucosidase (maltotetraose) | H2O + Maltotetraose -> D-Glucose + Maltotriose | cytosol | - | k141_763_61 or k141_815_70 | -
Maltodextrin glucosidase (maltotriose) | H2O + Maltotriose -> D-Glucose + Maltose | cytosol | 3.2.1.20 | k141_282_1 or k141_763_61 or k141_815_70 | -
Maltodextrin phosphorylase (maltopentaose) | Maltopentaose + Phosphate <-> D-Glucose 1-phosphate + Maltotetraose | cytosol | 2.4.1.1 | k141_117_9 | -
Maltodextrin phosphorylase (maltohexaose) | Maltohexaose + Phosphate <-> D-Glucose 1-phosphate + Maltopentaose | cytosol | 2.4.1.1 | k141_117_9 | -
Maltodextrin phosphorylase (maltoheptaose) | Maltoheptaose + Phosphate <-> D-Glucose 1-phosphate + Maltohexaose | cytosol | 2.4.1.1 | k141_117_9 | -
Galactarate dehydratase | D-Galactarate -> 5-Dehydro-4-deoxy-D-glucarate + H2O | cytosol | 4.2.1.42 | k141_117_49 or k141_671_22 | -
5-dehydro-4-deoxyglucarate aldolase | 5-Dehydro-4-deoxy-D-glucarate -> 2-Hydroxy-3-oxopropanoate + Pyruvate | cytosol | 4.1.2.20 | - | -
Hydroxypyruvate isomerase | Hydroxypyruvate <-> 2-Hydroxy-3-oxopropanoate | cytosol | 5.3.1.22 | - | -
Aldose-1-epimerase | Beta D-Galactose -> D-Galactose | periplasm | 5.1.3.3 | k141_865_35 | -
A-galactosidase (melibiose) | H2O + Melibiose -> D-Galactose + D-Glucose | cytosol | 3.2.1.22 | k141_763_61 or k141_865_103 | -
Galactokinase | ATP + D-Galactose <-> ADP + Alpha-D-Galactose 1-phosphate + H+ | cytosol | 2.7.1.6 | k141_65_14 or k141_709_15 | -
Galactitol-1-phosphate dehydrogenase | Galactitol 1-phosphate + NAD+ <-> H+ + NADH + D-Tagatose 6-phosphate | cytosol | 1.1.1.251 | k141_317_46 | -
Phosphofructokinase | ATP + D-Tagatose 6-phosphate -> ADP + H+ + D-Tagatose 1,6-biphosphate | cytosol | 2.7.1.11, 2.7.1.144, 2.7.1.56 | k141_378_23 or k141_398_80 or k141_638_1 | -
Glucuronate isomerase (D-galacturonate) | D-Galacturonate <-> D-Tagaturonate | cytosol | 5.3.1.12 | k141_131_8 | -
Tagaturonate reductase | D-Altronate + NAD+ <-> H+ + NADH + D-Tagaturonate | cytosol | 1.1.1.58 | k141_131_10 | -
Hydroxypyruvate reductase (NADH) | H+ + Hydroxypyruvate + NADH -> (R)-Glycerate + NAD+ | cytosol | 1.1.1.26, 1.1.1.29, 1.1.1.81 | k141_378_28 or k141_814_25 or k141_930_187 or k141_943_88 | -
Hydroxypyruvate reductase (NADPH) | H+ + Hydroxypyruvate + NADPH -> (R)-Glycerate + NADP+ | cytosol | 1.1.1.79, 1.1.1.81 | k141_378_28 or k141_943_88 | -
B-galactosidase | H2O + Lactose -> D-Galactose + D-Glucose | cytosol | 3.2.1.108, 3.2.1.23 | k141_356_24 or k141_704_8 or k141_919_6 or k141_943_277 or k141_996_4 | -
B-galactosidase | H2O + Lactose -> D-Galactose + D-Glucose | periplasm | 3.2.1.108, 3.2.1.23 | k141_275_18 or k141_317_5 | -
Lyxose isomerase | L-Lyxose -> L-Xylulose | cytosol | 5.3.1.- | k141_815_203 | -
L-xylulokinase | ATP + L-Xylulose -> ADP + H+ + L-Xylulose 5-phosphate | cytosol | 2.7.1.53 | - | -
L-xylulose 5-phosphate 3-epimerase | L-Xylulose 5-phosphate -> L-Ribulose 5-phosphate | cytosol | 5.-.-.-, 5.1.3.22 | - | -
Malate decarboxylating oxidoreductase (decarboxylating) | D-Malate + NAD+ -> CO2 + NADH + Pyruvate | cytosol | 1.1.1.83 | k141_30_6 | -
Mannonate oxidoreductase | D-Mannonate + NAD+ <-> D-Fructuronate + H+ + NADH | cytosol | 1.1.1.57 | k141_335_73 | -
Glucuronate isomerase (D-glucuronate) | D-Glucuronate <-> D-Fructuronate | cytosol | 5.3.1.12 | k141_131_8 | -
1-O-Methyl-Beta-D-glucuronidase | H2O + 1-O-methyl-Beta-D-glucuronate -> D-Glucuronate + Methanol | cytosol | - | k141_275_6 | -
Alcohol dehydrogenase (methanol) | Methanol + NAD+ <-> Formaldehyde + H+ + NADH | cytosol | 1.1.1.244 | k141_815_206 or k141_853_97 | -
D-mannonate hydrolyase | D-Mannonate -> 2-Dehydro-3-deoxy-D-gluconate + H2O | cytosol | 4.2.1.8 | k141_301_23 or k141_930_11 | -
2-Oxobutanoate formate lyase | 2-Oxobutanoate + CoA -> Formate + Propanoyl-CoA | cytosol | 2.3.1.54 | k141_654_21 or k141_943_191 or (k141_654_20 and k141_654_21) | -
Phosphomannomutase | D-Mannose 1-phosphate <-> D-Mannose 6-phosphate | cytosol | 5.4.2.8 | k141_874_36 or k141_930_160 or k141_996_67 | -
Mannose 6-phosphate phosphatase | H2O + D-Mannose 6-phosphate -> D-Mannose + Phosphate | cytosol | - | k141_378_16 or k141_671_26 | -
Hexokinase (D-mannose:ATP) | ATP + D-Mannose -> ADP + H+ + D-Mannose 6-phosphate | cytosol | 2.7.1.1, 2.7.1.7 | k141_45_53 or k141_919_3 | -
Propane-1,2-diol:NADP+ 1-oxidoreductase | H+ + D-Lactaldehyde + NADPH -> (R)-Propane-1,2-diol + NADP+ | cytosol | 1.1.1 | k141_301_27 | -
Phosphopentomutase | Alpha-D-Ribose 1-phosphate <-> Alpha-D-Ribose 5-phosphate | cytosol | 5.4.2.2, 5.4.2.7 | k141_874_36 or k141_930_160 | -
Ribose 5-phosphate phosphatase | H2O + Alpha-D-Ribose 5-phosphate -> Phosphate + D-Ribose | cytosol | - | k141_378_16 or k141_671_26 | -
Ribokinase | ATP + D-Ribose -> ADP + H+ + Alpha-D-Ribose 5-phosphate | cytosol | 2.7.1.15 | k141_655_59 | -
Ribose 5-phosphate phosphatase | H2O + Alpha-D-Ribose 5-phosphate -> Phosphate + D-Ribose | periplasm | - | k141_580_62 | -
L-rhamnose isomerase | L-Rhamnose <-> L-Rhamnulose | cytosol | 5.3.1.14 | k141_815_203 | -
Rhamnulokinase | ATP + L-Rhamnulose -> ADP + H+ + L-Rhamnulose 1-phosphate | cytosol | 2.7.1.5 | k141_815_202 | -
Sucrose hydrolyzing enzyme | H2O + Sucrose -> D-Fructose + D-Glucose | cytosol | 2.4.1.10, 2.4.1.4, 2.4.1.9, 3.2.1.10, 3.2.1.20, 3.2.1.26, 3.2.1.48 | k141_815_64 or k141_859_16 | -
UDPglucose 4-epimerase | UDPglucose <-> UDPgalactose | cytosol | 5.1.3.2 | k141_1048_16 or k141_1048_59 or k141_943_187 | -
UDPglucose pyrophosphohydrolase | H2O + UDPglucose -> D-Glucose 1-phosphate + 2 H+ + UMP | periplasm | 3.6.1.45, 3.6.1.8, 3.6.1.9 | k141_326_12 | -
Xylose isomerase | D-Xylose <-> D-Xylulose | cytosol | 5.3.1.5 | k141_658_27 | -
Xylulokinase | ATP + D-Xylulose -> ADP + H+ + D-Xylulose 5-phosphate | cytosol | 2.7.1.17 | k141_658_26 or k141_65_7 | -
Phenylacetate-CoA ligase | ATP + CoA + Phenylacetic acid -> AMP + Phenylacetyl-CoA + Diphosphate | cytosol | 6.2.1.30 | k141_795_16 | -
Phenylacetyl-CoA thioesterase | H2O + Phenylacetyl-CoA -> CoA + H+ + Phenylacetic acid | cytosol | - | - | -

Genes: k141_671_1, k141_330_51, k141_943_88, k141_716_34, k141_815_193, k141_815_3, k141_943_266, k141_317_29, k141_925_10, k141_925_9, k141_815_206, k141_853_97, k141_317_46, k141_679_5, k141_930_133, k141_65_58, k141_930_12, k141_580_62, k141_815_72, k141_996_29, k141_117_49, k141_398_200, k141_117_30, k141_65_8, k141_1005_53, k141_326_6, k141_401_18, k141_49_9, k141_943_188, k141_117_51, k141_127_2, k141_873_16, k141_301_27, k141_772_10, k141_655_59, k141_716_8, k141_398_103, k141_378_16, k141_671_26, k141_65_9, k141_859_16, k141_946_74, k141_282_52, k141_671_22, k141_65_14, k141_709_15, k141_865_35, k141_763_61, k141_865_103, k141_117_28, k141_131_8, k141_45_53, k141_919_3, k141_356_14, k141_859_14, k141_378_28, k141_814_25, k141_930_187, k141_356_24, k141_704_8, k141_919_6, k141_943_277, k141_996_4, k141_275_18, k141_317_5, k141_815_203, k141_30_6, k141_65_17, k141_795_85, k141_996_67, k141_335_73, k141_946_8, k141_275_6, k141_946_10, k141_282_1, k141_815_70, k141_117_9, k141_1005_5, k141_1005_6, k141_946_36, k141_946_37, k141_301_23, k141_930_11, k141_654_21, k141_943_191, k141_654_20, k141_29_24, k141_795_16, k141_378_23, k141_398_80, k141_638_1, k141_704_77, k141_865_94, k141_874_36, k141_930_160, k141_946_78, k141_815_49, k141_815_48, k141_853_93, k141_658_26, k141_65_7, k141_874_40, k141_815_202, k141_815_205, k141_815_64, k141_131_10, k141_970_11, k141_1005_32, k141_49_2, k141_1048_16, k141_1048_59, k141_943_187, k141_326_12, k141_658_27

Subsystem: Alternate Carbon Metabolism